Pathway: Taurine and hypotaurine metabolism - Treponema pallidum subsp. pertenue Gauthier
KEGG pathway tpg00430
Organism: Treponema pallidum subsp. pertenue Gauthier (Prokaryotes > Bacteria > Spirochaetota > Treponema)
Derived from the reference map by orthology, which does not show that the pathway is active here.
Class: Metabolism > Metabolism of other amino acids

[Phosphate acetyltransferase-acetate kinase pathway, acetyl-CoA => acetate (module M00579, complete in this genome)]
1. Acetyl-CoA <=> Acetyl phosphate. Acetyl-CoA + Orthophosphate <=> CoA + Acetyl phosphate (R00230, EC 2.3.1.8). Catalysed by phosphate acetyltransferase: pta (TPEGAU_0094).
2. Acetyl phosphate <=> Acetate. ATP + Acetate <=> ADP + Acetyl phosphate (R00315, EC 2.7.2.1). Catalysed by acetate kinase: ackA (TPEGAU_0476).

[Modules complete in this genome]
Phosphate acetyltransferase-acetate kinase pathway, acetyl-CoA => acetate (M00579)
